One subsystem of BF_RA (itsamit/BovineGut), a genome-scale metabolic model of an organism or community that the file does not name: 18 reactions and 7 genes.
The model file names no subsystems; reactions are grouped by the subsystem or pathway that their identifiers have in BiGG, VMH, KEGG or MetaCyc, so a group may be only a fragment of its pathway.

- NADP + Isocitrate <-> NADPH + H+ + Oxalosuccinate in the c0ra. Isocitrate:NADP+ oxidoreductase (decarboxylating) (EC 1.1.1.42), encoded by fig|6666666.1104744.peg.3369.
- Oxalosuccinate + H+ -> 2-Oxoglutarate + CO2 in the c0ra. oxalosuccinate carboxy lyase 2 oxoglutarate forming (EC 1.1.1.42, 4.1.1.-), encoded by fig|6666666.1104744.peg.3369.
- Isocitrate <-> cis-Aconitate + H2O in the c0ra. isocitrate hydro lyase cis aconitate forming (EC 4.2.1.3), encoded by (fig|6666666.1104744.peg.3364) and unknown gene.
- Citrate <-> H2O + cis-Aconitate in the c0ra. citrate hydro lyase cis aconitate forming (EC 4.2.1.3, 4.2.1.4), encoded by (fig|6666666.1104744.peg.3364) and unknown gene.
- ATP + CoA + Succinate <-> ADP + Phosphate + Succinyl-CoA in the c0ra. Succinate:CoA ligase (ADP-forming) (EC 6.2.1.5), no gene assigned.
- Succinate + Q <-> Fumarate + QH2 in the c0ra. Succinate:ubiquinone oxidoreductase (EC 1.3.5.1), no gene assigned.
- L-Malate <-> H2O + Fumarate in the c0ra. (S)-malate hydro-lyase (fumarate-forming) (EC 4.2.1.2), no gene assigned.
- NAD + L-Malate <-> NADH + Oxaloacetate + H+ in the c0ra. (S)-malate:NAD+ oxidoreductase (EC 1.1.1.299, 1.1.1.37), no gene assigned.
- H2O + Acetyl-CoA + Oxaloacetate -> CoA + H+ + Citrate in the c0ra. acetyl CoA oxaloacetate C acetyltransferase thioester hydrolysing (EC 2.3.3.1, 2.3.3.16, 2.3.3.3), encoded by fig|6666666.1104744.peg.595 or fig|6666666.1104744.peg.2266.
- Isocitrate + NADP <-> NADPH + H+ + Oxalosuccinate in the c0bf. Isocitrate:NADP+ oxidoreductase (decarboxylating) (EC 1.1.1.42), encoded by fig|6666666.1032887.peg.2370.
- Oxalosuccinate + H+ -> 2-Oxoglutarate + CO2 in the c0bf. oxalosuccinate carboxy lyase 2 oxoglutarate forming (EC 1.1.1.42, 4.1.1.-), encoded by fig|6666666.1032887.peg.2370.
- Isocitrate <-> H2O + cis-Aconitate in the c0bf. isocitrate hydro-lyase (cis-aconitate-forming) (EC 4.2.1.3), no gene assigned.
- Citrate <-> cis-Aconitate + H2O in the c0bf. citrate hydro-lyase (cis-aconitate-forming) (EC 4.2.1.3, 4.2.1.4), no gene assigned.
- ATP + CoA + Succinate <-> ADP + Phosphate + Succinyl-CoA in the c0bf. Succinate:CoA ligase (ADP-forming) (EC 6.2.1.5), no gene assigned.
- Succinate + Q <-> Fumarate + QH2 in the c0bf. Succinate:ubiquinone oxidoreductase (EC 1.3.5.1), no gene assigned.
- L-Malate <-> H2O + Fumarate in the c0bf. (S)-malate hydro-lyase (fumarate-forming) (EC 4.2.1.2), no gene assigned.
- NAD + L-Malate <-> NADH + Oxaloacetate + H+ in the c0bf. (S)-malate:NAD+ oxidoreductase (EC 1.1.1.299, 1.1.1.37), no gene assigned.
- H2O + Acetyl-CoA + Oxaloacetate -> Citrate + CoA + H+ in the c0bf. acetyl CoA oxaloacetate C acetyltransferase thioester hydrolysing (EC 2.3.3.1, 2.3.3.16, 2.3.3.3), encoded by fig|6666666.1032887.peg.3762 or fig|6666666.1032887.peg.1500.

Subsystem: Citrate cycle (TCA cycle)